One subsystem of SRR9274896.asm1 (Gibbons-Lab/2021_microbiome_course_data), a genome-scale metabolic model of an organism or community that the file does not name: 44 reactions and 33 genes.
The model file names no subsystems; reactions are grouped by the subsystem or pathway that their identifiers have in BiGG, VMH, KEGG or MetaCyc, so a group may be only a fragment of its pathway.

reaction | equation | compartment | EC | gene rule | PMID
3-hydroxyacyl-[acyl-carrier-protein] dehydratase (n-C8:0) | (R)-3-Hydroxyoctanoyl-[acyl-carrier protein] → H2O + Trans-Oct-2-enoyl-[acyl-carrier protein] | cytosol | 2.3.1.-, 2.3.1.85, 2.3.1.86, 4.2.1.58, 4.2.1.59, 4.2.1.61 | k141_1180_18 | -
Enoyl-[acyl-carrier-protein] reductase (NADH) (n-C8:0) | H+ + Nicotinamide adenine dinucleotide - reduced + Trans-Oct-2-enoyl-[acyl-carrier protein] → Nicotinamide adenine dinucleotide + Octanoyl-ACP (n-C8:0ACP) | cytosol | 2.3.1.- | k141_1094_2 | -
Fatty-acyl-ACP hydrolase | H2O + Octanoyl-ACP (n-C8:0ACP) → Acyl carrier protein + H+ + Octanoate (n-C8:0) | cytosol | 3.1.2.21 | - | -
Acyl-[acyl-carrier-protein] synthetase  (n-C14:1) | Acyl carrier protein + ATP + Tetradecenoate (n-C14:1) → AMP + Diphosphate + Cis-tetradec-7-enoyl-[acyl-carrier protein] (n-C14:1) | cytosol | 6.2.1.20 | k141_1580_26 or k141_1586_5 or k141_161_5 | -
Acyl-[acyl-carrier-protein] synthetase  (n-C16:1) | Acyl carrier protein + ATP + Hexadecenoate (n-C16:1) → AMP + Cis-hexadec-9-enoyl-[acyl-carrier protein] (n-C16:1) + Diphosphate | cytosol | - | k141_1580_26 or k141_1586_5 or k141_161_5 | -
Acyl-[acyl-carrier-protein] synthetase  (n-C12:0) | Acyl carrier protein + ATP + Dodecanoate (n-C12:0) → AMP + Dodecanoyl-ACP (n-C12:0ACP) + Diphosphate | cytosol | 6.2.1. | k141_1580_26 or k141_1586_5 or k141_161_5 | -
Acyl-[acyl-carrier-protein] synthetase  (n-C8:0) | Acyl carrier protein + ATP + Octanoate (n-C8:0) → AMP + Octanoyl-ACP (n-C8:0ACP) + Diphosphate | cytosol | 6.2.1. | k141_1580_26 or k141_1586_5 or k141_161_5 | -
D-alanine-D-alanine ligase (reversible) | 2 D-Alanine + ATP ⇌ ADP + D-Alanyl-D-alanine + H+ + Phosphate | cytosol | 6.3.2.4 | k141_1352_2 | -
UDP-N-acetylmuramoyl-L-alanyl-D-glutamyl-meso-2,6-diaminopimeloyl-D-alanyl-D-alanine synthetase | D-Alanyl-D-alanine + ATP + UDP-N-acetylmuramoyl-L-alanyl-D-gamma-glutamyl-meso-2,6-diaminopimelate → ADP + H+ + Phosphate + UDP-N-acetylmuramoyl-L-alanyl-D-glutamyl-meso-2,6-diaminopimeloyl-D-alanyl-D-alanine | cytosol | 6.3.2.10 | k141_873_2 | -
Phospho-N-acetylmuramoyl-pentapeptide-transferase (meso-2,6-diaminopimelate) | Undecaprenyl phosphate + UDP-N-acetylmuramoyl-L-alanyl-D-glutamyl-meso-2,6-diaminopimeloyl-D-alanyl-D-alanine → Undecaprenyl-diphospho-N-acetylmuramoyl-L-alanyl-D-glutamyl-meso-2,6-diaminopimeloyl-D-alanyl-D-alanine + UMP | cytosol | 2.7.8.13 | k141_38_13 | -
UDP-N-acetylglucosamine-N-acetylmuramyl-(pentapeptide)pyrophosphoryl-undecaprenol N-acetylglucosamine transferase | UDP-N-acetyl-D-glucosamine + Undecaprenyl-diphospho-N-acetylmuramoyl-L-alanyl-D-glutamyl-meso-2,6-diaminopimeloyl-D-alanyl-D-alanine → H+ + Undecaprenyl-diphospho-N-acetylmuramoyl-(N-acetylglucosamine)-L-ala-D-glu-meso-2,6-diaminopimeloyl-D-ala-D-ala + UDP | cytosol | 2.4.1.227 | k141_38_16 | -
Fatty-acid-CoA ligase (decanoate transport via vectoral Co-A coupling) | ATP [cytosol] + Coenzyme A [cytosol] + Decanoate (n-C10:0) [periplasm] + H+ [periplasm] → AMP [cytosol] + Decanoyl-CoA (n-C10:0CoA) [cytosol] + H+ [cytosol] + Diphosphate [cytosol] | several | - | k141_1580_26 or k141_161_5 or k141_233_1 or k141_521_2 | -
Fatty-acid-CoA thioesterase (decanoate) | Decanoyl-CoA (n-C10:0CoA) + H2O → Coenzyme A + Decanoate (n-C10:0) + H+ | cytosol | 3.1.2.2 | - | -
Fatty-acid-CoA ligase (dodecanoate transport via vectoral Co-A coupling) | ATP [cytosol] + Coenzyme A [cytosol] + Dodecanoate (n-C12:0) [periplasm] + H+ [periplasm] → AMP [cytosol] + Dodecanoyl-CoA (n-C12:0CoA) [cytosol] + H+ [cytosol] + Diphosphate [cytosol] | several | - | k141_1580_26 or k141_161_5 or k141_233_1 or k141_521_2 | -
Fatty-acid-CoA thioesterase (dodecanoate) | Dodecanoyl-CoA (n-C12:0CoA) + H2O → Coenzyme A + Dodecanoate (n-C12:0) + H+ | cytosol | 3.1.2.2 | - | -
Fatty-acid-CoA ligase (tetradecanoate transport via vectoral Co-A coupling) | ATP [cytosol] + Coenzyme A [cytosol] + H+ [periplasm] + Tetradecanoate (n-C14:0) [periplasm] → AMP [cytosol] + H+ [cytosol] + Diphosphate [cytosol] + Tetradecanoyl-CoA (n-C14:0CoA) [cytosol] | several | - | k141_1580_26 or k141_161_5 or k141_233_1 or k141_521_2 | -
Fatty-acid-CoA thioesterase (tetradecanoate) | H2O + Tetradecanoyl-CoA (n-C14:0CoA) → Coenzyme A + H+ + Tetradecanoate (n-C14:0) | cytosol | 3.1.2.2 | - | -
Fatty-acid-CoA ligase (tetradecenoate transport via vectoral Co-A coupling) | ATP [cytosol] + Coenzyme A [cytosol] + H+ [periplasm] + Tetradecenoate (n-C14:1) [periplasm] → AMP [cytosol] + H+ [cytosol] + Diphosphate [cytosol] + Tetradecenoyl-CoA (n-C14:1CoA) [cytosol] | several | - | k141_1580_26 or k141_161_5 or k141_233_1 or k141_521_2 | -
Fatty-acid-CoA thioesterase (tetradecenoate) | H2O + Tetradecenoyl-CoA (n-C14:1CoA) → Coenzyme A + H+ + Tetradecenoate (n-C14:1) | cytosol | - | - | -
Fatty-acid-CoA ligase (hexadecanoate transport via vectoral Co-A coupling) | ATP [cytosol] + Coenzyme A [cytosol] + H+ [periplasm] + Hexadecanoate (n-C16:0) [periplasm] → AMP [cytosol] + H+ [cytosol] + Palmitoyl-CoA (n-C16:0CoA) [cytosol] + Diphosphate [cytosol] | several | - | k141_1580_26 or k141_161_5 or k141_233_1 or k141_521_2 | -
Fatty-acid-CoA thioesterase (hexadecanoate) | H2O + Palmitoyl-CoA (n-C16:0CoA) → Coenzyme A + H+ + Hexadecanoate (n-C16:0) | cytosol | 3.1.2.2, 3.1.2.22 | - | -
Fatty-acid-CoA ligase (hexadecenoate transport via vectoral Co-A coupling) | ATP [cytosol] + Coenzyme A [cytosol] + H+ [periplasm] + Hexadecenoate (n-C16:1) [periplasm] → AMP [cytosol] + H+ [cytosol] + Hexadecenoyl-CoA (n-C16:1CoA) [cytosol] + Diphosphate [cytosol] | several | - | k141_1580_26 or k141_161_5 or k141_233_1 or k141_521_2 | -
Fatty-acid-CoA thioesterase (hexadecenoate) | H2O + Hexadecenoyl-CoA (n-C16:1CoA) → Coenzyme A + H+ + Hexadecenoate (n-C16:1) | cytosol | - | - | -
Fatty-acid-CoA ligase (octadecanoate transport via vectoral Co-A coupling) | ATP [cytosol] + Coenzyme A [cytosol] + H+ [periplasm] + Octadecanoate (n-C18:0) [periplasm] → AMP [cytosol] + H+ [cytosol] + Diphosphate [cytosol] + Stearoyl-CoA (n-C18:0CoA) [cytosol] | several | - | k141_1580_26 or k141_161_5 or k141_233_1 or k141_521_2 | -
Fatty-acid-CoA ligase (octadecenoate transport via vectoral Co-A coupling) | ATP [cytosol] + Coenzyme A [cytosol] + H+ [periplasm] + Octadecenoate (n-C18:1) [periplasm] → AMP [cytosol] + H+ [cytosol] + Octadecenoyl-CoA (n-C18:1CoA) [cytosol] + Diphosphate [cytosol] | several | - | k141_1580_26 or k141_161_5 or k141_233_1 or k141_521_2 | -
Fatty-acid-CoA thioesterase (octadecenoate) | H2O + Octadecenoyl-CoA (n-C18:1CoA) → Coenzyme A + H+ + Octadecenoate (n-C18:1) | cytosol | - | - | -
Fatty-acid-CoA ligase (hexanoate transport via vectoral Co-A coupling) | ATP [cytosol] + Coenzyme A [cytosol] + H+ [periplasm] + Hexanoate (n-C6:0) [periplasm] → AMP [cytosol] + H+ [cytosol] + Hexanoyl-CoA (n-C6:0CoA) [cytosol] + Diphosphate [cytosol] | several | - | k141_1580_26 or k141_161_5 or k141_233_1 or k141_521_2 | -
Fatty-acid-CoA thioesterase (hexanoate) | H2O + Hexanoyl-CoA (n-C6:0CoA) → Coenzyme A + H+ + Hexanoate (n-C6:0) | cytosol | - | - | -
Fatty-acid-CoA ligase (octanoate transport via vectoral Co-A coupling) | ATP [cytosol] + Coenzyme A [cytosol] + H+ [periplasm] + Octanoate (n-C8:0) [periplasm] → AMP [cytosol] + H+ [cytosol] + Octanoyl-CoA (n-C8:0CoA) [cytosol] + Diphosphate [cytosol] | several | - | k141_1580_26 or k141_161_5 or k141_233_1 or k141_521_2 | -
Glucosamine-1-phosphate N-acetyltransferase | Acetyl-CoA + D-Glucosamine 1-phosphate → N-Acetyl-D-glucosamine 1-phosphate + Coenzyme A + H+ | cytosol | 2.3.1.157, 2.3.1.4 | k141_1016_18 or k141_1147_160 or k141_1353_2 | -
UDP-N-acetylglucosamine diphosphorylase | N-Acetyl-D-glucosamine 1-phosphate + H+ + UTP → Diphosphate + UDP-N-acetyl-D-glucosamine | cytosol | 2.7.7.23 | k141_1016_18 or k141_1147_160 or k141_1353_2 | -
UDP-N-acetylglucosamine 1-carboxyvinyltransferase | Phosphoenolpyruvate + UDP-N-acetyl-D-glucosamine → Phosphate + UDP-N-acetyl-3-O-(1-carboxyvinyl)-D-glucosamine | cytosol | 2.5.1.7 | k141_956_61 | -
UDP-N-acetylenolpyruvoylglucosamine reductase | H+ + Nicotinamide adenine dinucleotide phosphate - reduced + UDP-N-acetyl-3-O-(1-carboxyvinyl)-D-glucosamine → Nicotinamide adenine dinucleotide phosphate + UDP-N-acetylmuramate | cytosol | 1.3.1.98 | k141_382_1 | -
UDP-N-acetylmuramoyl-L-alanine synthetase | L-Alanine + ATP + UDP-N-acetylmuramate → ADP + H+ + Phosphate + UDP-N-acetylmuramoyl-L-alanine | cytosol | 6.3.2.8 | k141_38_14 or k141_38_17 | -
UDP-N-acetylmuramoyl-L-alanyl-D-glutamate synthetase | ATP + D-Glutamate + UDP-N-acetylmuramoyl-L-alanine → ADP + H+ + Phosphate + UDP-N-acetylmuramoyl-L-alanyl-D-glutamate | cytosol | 6.3.2.9 | k141_38_14 | -
UDP-N-acetylmuramoyl-L-alanyl-D-glutamyl-meso-2,6-diaminopimelate synthetase | Meso-2,6-Diaminoheptanedioate + ATP + UDP-N-acetylmuramoyl-L-alanyl-D-glutamate → ADP + H+ + Phosphate + UDP-N-acetylmuramoyl-L-alanyl-D-gamma-glutamyl-meso-2,6-diaminopimelate | cytosol | 6.3.2.13 | k141_38_12 | -
UTP-glucose-1-phosphate uridylyltransferase (irreversible) | D-Glucose 1-phosphate + H+ + UTP → Diphosphate + UDPglucose | cytosol | 2.7.7.64, 2.7.7.9 | k141_1353_2 or k141_1509_4 or k141_923_6 | -
Glutamine-fructose-6-phosphate transaminase | D-Fructose 6-phosphate + L-Glutamine → D-Glucosamine 6-phosphate + L-Glutamate | cytosol | 2.6.1.16 | k141_1513_4 or k141_1685_1 | -
Phosphoglucosamine mutase | D-Glucosamine 1-phosphate ⇌ D-Glucosamine 6-phosphate | cytosol | 5.4.2.10 | k141_1470_3 or k141_91_4 | -
Glutamate racemase | D-Glutamate ⇌ L-Glutamate | cytosol | 5.1.1.3 | k141_1459_2 | -
Mannose-1-phosphate guanylyltransferase (GDP) | GDP + H+ + D-Mannose 1-phosphate → GDP-D-mannose + Phosphate | cytosol | 2.7.7.22 | k141_1211_2 or k141_394_2 or k141_414_3 or k141_997_9 | -
Myo-inositol 1-phosphatase | H2O + 1D-myo-Inositol 1-phosphate → Myo-Inositol + Phosphate | cytosol | 3.1.3.25 | k141_1135_2 | -
Undecaprenyl-diphosphatase | H2O + Undecaprenyl diphosphate → H+ + Phosphate + Undecaprenyl phosphate | cytosol | - | k141_1330_5 or k141_992_4 | -
Undecaprenyl-diphosphatase (periplasm) | H2O + Undecaprenyl diphosphate → H+ + Phosphate + Undecaprenyl phosphate | extracellular space | - | k141_992_4 | -

Genes: k141_1180_18, k141_1580_26, k141_1586_5, k141_161_5, k141_1352_2, k141_1094_2, k141_233_1, k141_521_2, k141_1016_18, k141_1147_160, k141_1353_2, k141_1509_4, k141_923_6, k141_1513_4, k141_1685_1, k141_1459_2, k141_1211_2, k141_394_2, k141_414_3, k141_997_9, k141_1135_2, k141_38_13, k141_1470_3, k141_91_4, k141_38_12, k141_956_61, k141_38_16, k141_38_14, k141_38_17, k141_382_1, k141_1330_5, k141_992_4, k141_873_2

Subsystem: Cell Envelope Biosynthesis